Riboflavin metabolism in Prevotella sp. CAG:891 (metagenomic species pangenome msp_0475)
Subsystem of Gut microbiome atlas model msp_0475, a genome-scale metabolic model of Prevotella sp. CAG:891 (metagenomic species pangenome msp_0475). It holds 10 reactions.
The model file names no subsystems; reactions are grouped by the subsystem or pathway that their identifiers have in BiGG, VMH, KEGG or MetaCyc, so a group may be only a fragment of its pathway.

reaction | equation | compartment | EC | gene rule | PMID
GTP 7,8-8,9-dihydrolase (pyrophosphate-forming) | 3 H2O + GTP => PPi + Formate + H+ + 2,5-Diamino-6-(5'-phosphoribosylamino)-4-pyrimidineone | cytosol | 3.5.4.25 | - | -
2,5-Diamino-6-hydroxy-4-(5-phosphoribosylamino)-pyrimidine | H2O + H+ + 2,5-Diamino-6-(5'-phosphoribosylamino)-4-pyrimidineone => NH3 + 5-Amino-6--5-phosphoribosylaminouracil | cytosol | 3.5.4.26 | - | -
5-amino-6-(5-phosphoribitylamino)uracil:NADP+ 1'-oxidoreductase | NADPH + H+ + 5-Amino-6--5-phosphoribosylaminouracil => NADP + 5-Amino-6--5-phosphoribitylaminouracil | cytosol | 1.1.1.193 | - | -
pyrimidine phosphatase | H2O + 5-Amino-6--5-phosphoribitylaminouracil => Phosphate + H+ + 4--1-D-Ribitylamino-5-aminouracil | cytosol | 3.1.3.- | - | -
6,7-Dimethyl-8-(1-D-ribityl)lumazine:6,7-dimethyl-8-(1-D-ribityl) | 4--1-D-Ribitylamino-5-aminouracil + 3-4-dihydroxy-2-butanone4-phosphate <=> 2 H2O + Phosphate + H+ + 6-7-Dimethyl-8--1-D-ribityllumazine | cytosol | 2.5.1.9 | - | -
6,7-Dimethyl-8-(1-D-ribityl)lumazine:6,7-dimethyl-8-(1-D-ribityl) | 2 6-7-Dimethyl-8--1-D-ribityllumazine => Riboflavin + 4--1-D-Ribitylamino-5-aminouracil | cytosol | 2.5.1.9 | - | -
ATP:riboflavin 5'-phosphotransferase | ATP + Riboflavin => ADP + FMN | cytosol | 2.7.1.26 | - | -
ATP:FMN adenylyltransferase | ATP + FMN => PPi + FAD | cytosol | 2.7.7.2 | - | -
Riboflavin-5-phosphate phosphohydrolase (acid optimum) | H2O + FMN => Phosphate + H+ + Riboflavin | cytosol | 3.1.3.2 | - | -
3,4-Dihydroxy-2-butanone 4-phosphate synthase | D-Ribulose5-phosphate => Formate + H+ + 3-4-dihydroxy-2-butanone4-phosphate | cytosol | 4.1.99.12 | - | -